One subsystem of blankName (saracardoso/Metabolic_Models), a genome-scale metabolic model of Homo sapiens: 57 reactions and 31 genes.

reaction | equation | compartment | EC | gene rule | PMID
MAR01437 | acetoacetyl-CoA + acetyl-CoA + H2O -> CoA + H+ + HMG-CoA | cytosol | 2.3.3.10 | HMGCS1 | 7913309, 11087424, 11108725, 1358203, 7893153
MAR01451 | (R)-5-diphosphomevalonate + ATP -> ADP + CO2 + isopentenyl-pPP + Pi | cytosol | 4.1.1.33 | MVD | 8626466, 11108725, 12121718, 12520181, 12736493, 12913254, 14972328, 15467276, 17180682, 8626466, 9375384
MAR01457 | dimethylallyl-PP + isopentenyl-pPP -> geranyl-PP + PPi | cytosol | 2.5.1.1, 2.5.1.10, 2.5.1.29 | GGPS1 or FDPS | 10026212, 9741684, 16684881, 11108725, 12121718, 17180682, 7295734, 8119922, 8188698
MAR01460 | geranyl-PP + isopentenyl-pPP -> farnesyl-PP + PPi | cytosol | 2.5.1.1, 2.5.1.10, 2.5.1.29 | GGPS1 or FDPS | 10026212, 9741684, 16684881, 11108725, 12121718, 17180682, 7295734, 8119922, 8188698
MAR01531 | H+ + NADH + O2 + provitamin D3 -> 27alpha-hydroxy-7-dehydrocholesterol + H2O + NAD+ | cytosol | 1.14.13.15 | CYP27A1 | 11254748, 12581873 Closed in the default model.
MAR01570 | H+ + NADPH + zymosterol -> cholestenol + NADP+ | cytosol | 1.3.1.72 | DHCR24 | 12162789, 9291139, 9638657 Closed in the default model.
MAR01577 | HMG-CoA -> acetoacetate + acetyl-CoA | mitochondria | 4.1.3.4 | HMGCL or HMGCLL1 | 8440722, 164460, 8440722
MAR01576 | acetoacetate + ATP + CoA -> acetoacetyl-CoA + AMP + PPi | mitochondria | 6.2.1.16 | AACS | 4073493 Closed in the default model.
MAR03105 | acetoacetyl-CoA + CoA <-> 2 acetyl-CoA | peroxisome | 2.3.1.9 | ACAT2 | 10064897, 10806397, 1121274, 11330060, 15733928, 1679347, 16927236, 17236799, 1735445, 1979337, 3194209, 6131897, 6378901, 7911016, 8241273
MAR04630 | 2 H+ + HMG-CoA + 2 NADPH -> (R)-mevalonate + CoA + 2 NADP+ | peroxisome | 1.1.1.34 | HMGCR | 10698924, 11108725, 12454262, 3745272, 3883347 Closed in the default model.
Mevalonate Kinase (ATP) | (R)-mevalonate + ATP -> ADP + H+ + (R)-5-phosphomevalonate | peroxisome | 2.7.1.36 | MVK | 11111079
Phosphomevalonate Kinase | ATP + (R)-5-phosphomevalonate -> ADP + (R)-5-diphosphomevalonate | peroxisome | 2.7.4.2 | PMVK | 11111079
Diphosphomevalonate Decarboxylase | ATP + (R)-5-diphosphomevalonate -> ADP + CO2 + isopentenyl-pPP + Pi | peroxisome | 4.1.1.33 | MVD | 8188698
Dimethylallyltranstransferase | isopentenyl-pPP + dimethylallyl-PP -> PPi + geranyl-PP | peroxisome | 2.5.1.1 | FDPS | 8188698
Geranyltranstransferase | isopentenyl-pPP + geranyl-PP -> PPi + farnesyl-PP | peroxisome | 2.5.1.10 | FDPS | 8188698
Isopentenyl-Diphosphate D-Isomerase | isopentenyl-pPP <-> dimethylallyl-PP | peroxisome | 5.3.3.2 | IDI1 or IDI2 | 11111079
Hydroxymethylglutaryl Coenzyme A Lyase | HMG-CoA -> acetyl-CoA + acetoacetate | peroxisome | 4.1.3.4 | HMGCL | 11111079
Cytochrome P450 Lanosterol 14-Alpha-Demethylase (NADP) | 2 H+ + lanosterol + 3 NADPH + 3 O2 -> 4,4-dimethyl-5alpha-cholesta-8,14,24-trien-3beta-ol + formate + 4 H2O + 3 NADP+ | cytosol | 1.14.14.1 | CYP4F8 | 10405341
Cholesterol Monooxygenase | cholesterol + H+ + NADPH + O2 <-> H2O + NADP+ + 20-hydroxycholesterol | mitochondria | - | - | 1525048
Squalene Synthase | H+ + NADPH + 2 farnesyl-PP -> NADP+ + 2 PPi + squalene | endoplasmic reticulum | 2.5.1.21 | FDFT1 | 1318747
Squalene Epoxidase, Endoplasmic Reticular (NADP) | H+ + NADPH + O2 + squalene -> H2O + NADP+ + squalene 2,3-oxide | endoplasmic reticulum | 1.14.99.7 | SQLE | 1964954
Lanosterol Synthase | squalene 2,3-oxide -> lanosterol | endoplasmic reticulum | 5.4.99.7 | LSS | 17925399, 17925400, 18830876, 18830877
Lanosterol, NADPH:Oxygen Oxidoreductase (14-Methyl Cleaving) | 2 H+ + 3 NADPH + 3 O2 + lanosterol -> formate + 4 H2O + 3 NADP+ + 4,4-dimethyl-5alpha-cholesta-8,14,24-trien-3beta-ol | endoplasmic reticulum | 1.14.13.70 | CYP51A1 | 11969204, 7946524
C-14 Sterol Reductase | H+ + NADPH + 4,4-dimethyl-5alpha-cholesta-8,14,24-trien-3beta-ol -> NADP+ + 14-demethyllanosterol | endoplasmic reticulum | 1.3.1.70 | TM7SF2 | 16784888 Closed in the default model.
C-4 Sterol Methyl Oxidase (4, 4-Dimethylzymosterol) | 3 H+ + 3 NADPH + 3 O2 + 14-demethyllanosterol -> 4 H2O + 3 NADP+ + 4alpha-carboxy-4beta-methyl-5alpha-cholesta-8,24-dien-3beta-ol | endoplasmic reticulum | 4.2.1.17 | MSMO1 | - Closed in the default model.
C-3 Sterol Dehydrogenase (4-Methylzymosterol) | NADP+ + 4alpha-carboxy-4beta-methyl-5alpha-cholesta-8,24-dien-3beta-ol -> CO2 + H+ + NADPH + 3-keto-4-methylzymosterol | endoplasmic reticulum | - | NSDHL | 10710235, 14506130
C-4 Methyl Sterol Oxidase | NADP+ + O2 + 3-keto-4-methylzymosterol -> CO2 + H+ + NADPH + Zymosterol Intermediate 2 | endoplasmic reticulum | - | NSDHL | -
C-3 Sterol Keto Reductase (Zymosterol) | H+ + NADPH + Zymosterol Intermediate 2 -> NADP+ + zymosterol | endoplasmic reticulum | 4.2.1.17 | HSD17B4 | 12829805
3-Beta-Hydroxysteroid-Delta (8), Delta (7)-Isomerase | zymosterol -> 5alpha-cholesta-7,24-dien-3beta-ol | endoplasmic reticulum | 5.3.3.5 | EBP | 10391219
Lathosterol Oxidase | H+ + NADPH + O2 + 5alpha-cholesta-7,24-dien-3beta-ol -> 2 H2O + NADP+ + 7-dehydrodesmosterol | endoplasmic reticulum | 1.3.3.2 | SC5D | 10344195 Closed in the default model.
7-Dehydrocholesterol Reductase | H+ + NADPH + 7-dehydrodesmosterol -> NADP+ + desmosterol | endoplasmic reticulum | 1.3.1.21 | DHCR7 | 9465114 Closed in the default model.
24-Dehydrocholesterol Reductase [Precursor] | FADH2 + desmosterol -> cholesterol + FAD | endoplasmic reticulum | 2.3.1.42 | DHCR24 | 17984220, 19520779, 19520780 Closed in the default model.
Desmosterol Reductase | H+ + NADPH + desmosterol -> cholesterol + NADP+ | endoplasmic reticulum | - | DHCR24 | 17015489, 18216769, 6833883, 11229876 Closed in the default model.
Lanosterol D24-Reductase | NADP+ + lathosterol <-> H+ + NADPH + 5alpha-cholesta-7,24-dien-3beta-ol | endoplasmic reticulum | 1.3.1.72 | DHCR24 | 7946524
Delta24-Sterol Reductase | H+ + NADPH + zymosterol -> NADP+ + cholestenol | endoplasmic reticulum | 1.3.1.72 | DHCR24 | 12162789, 9291139, 9638657 Closed in the default model.
3-Beta-Hydroxysteroid-Delta (8), Delta (7)-Isomerase | cholestenol -> lathosterol | endoplasmic reticulum | 5.3.3.5 | EBP | 10391219
Lathosterol Oxidase | H+ + NADPH + O2 + lathosterol -> 2 H2O + NADP+ + provitamin D3 | endoplasmic reticulum | 1.3.3.2 | SC5D or CYP7A1 | 10344195 Closed in the default model.
7-Dehydrocholesterol Reductase | H+ + NADPH + provitamin D3 -> cholesterol + NADP+ | endoplasmic reticulum | 1.3.1.21 | DHCR7 | 15670717 Closed in the default model.
5Alpha-Cholest-7-En-3Beta-Ol Delta7-Delta8-Isomerase | lathosterol <-> cholestenol | endoplasmic reticulum | 5.3.3.5 | EBP | 12133002, 4475632, 5810070
C-4 Methyl Sterol Oxidase | NAD+ + O2 + 3-keto-4-methylzymosterol -> CO2 + H+ + NADH + Zymosterol Intermediate 2 | endoplasmic reticulum | - | MSMO1 or NSDHL | - Closed in the default model.
Hydroxysteroid (17-Beta) Dehydrogenase 7 | 3 H+ + NADP+ + 3-keto-4-methylzymosterol <-> NADPH + 4alpha-methylzymosterol | endoplasmic reticulum | 1.1.1.270 | HSD17B7 | 10544267, 12732193, 12829805
Biosynthesis of Steroids Enzyme Catalyzed | 2 H2O + 4alpha-methylzymosterol -> CO2 + 6 H+ + zymosterol | endoplasmic reticulum | - | - | 11108725
C-3 Sterol Dehydrogenase (4-Methylzymosterol) | NAD+ + 4alpha-carboxy-4beta-methyl-5alpha-cholesta-8,24-dien-3beta-ol -> CO2 + H+ + NADH + 3-keto-4-methylzymosterol | endoplasmic reticulum | - | NSDHL | 12829805 Closed in the default model.
4, 4-Dimethyl-5A-Cholesta-8, 24-Dien-3B-Ol:NADP+ D14-Oxidoreductase | NADP+ + 14-demethyllanosterol <-> H+ + NADPH + 4,4-dimethyl-5alpha-cholesta-8,14,24-trien-3beta-ol | endoplasmic reticulum | 1.3.1.70 | TM7SF2 | 11969204, 7946524
Methylsterol Monooxygenase | H+ + NADPH + 2 O2 + 14-demethyllanosterol -> 2 H2O + NADP+ + 4alpha-carboxy-4beta-methyl-5alpha-cholesta-8,24-dien-3beta-ol | endoplasmic reticulum | 1.14.13.72 | - | 14653780, 6299366, 7430141
Farnesyl-Diphosphate:Farnesyl-Diphosphate Farnesyltransferase | 2 farnesyl-PP -> PPi + presqualene-PP | endoplasmic reticulum | 2.5.1.21 | FDFT1 | 11108725, 1527001, 17180682, 7864626, 8509416 Closed in the default model.
Presqualene Diphosphate:Farnesyl-Diphosphate Farnesyltransferase | H+ + NADPH + presqualene-PP -> NADP+ + PPi + squalene | endoplasmic reticulum | 2.5.1.21 | FDFT1 | 10449533, 1527001, 7864626, 8509416 Closed in the default model.
RE3180C | 3 24,25-dihydrolanosterol + CO2 -> 2 H2O + 3 4,4-Dimethylcholesta-8(9),14-Dien-3Beta-Ol + 4 One Carbon Unit | cytosol | - | - | 11111101 Closed in the default model.
Delta14-Sterol Reductase | H+ + NADPH + 4,4-Dimethylcholesta-8(9),14-Dien-3Beta-Ol -> 4,4-dimethyl-5alpha-cholesta-8-en-3-beta-ol + NADP+ | cytosol | 1.3.1.70 | TM7SF2 | 11111101 Closed in the default model.
RE3181C | CO2 + 3 lanosterol -> 3 4,4-dimethyl-5alpha-cholesta-8,14,24-trien-3beta-ol + 2 H2O + 4 One Carbon Unit | cytosol | - | - | 11111101 Closed in the default model.
Hydrolysis of 1-Gamma-Linolenoyl-Cholesterol, Cholesterol-Ester (18:3, Delta 6, 9, 12) | H2O + 1-Gamma-Linolenoyl-Cholesterol, Cholesterol-Ester (18:3, Delta 6, 9, 12) -> cholesterol + gamma-linolenate + H+ | lysosome | 3.1.1.13 | LIPA or CEL | 377822
Hydrolysis of 1-Linoleoyl-Cholesterol, Cholesterol-Ester (18:2, Delta 9, 12) | H2O + 1-Linoleoyl-Cholesterol, Cholesterol-Ester (18:2, Delta 9, 12) -> cholesterol + H+ + linoleate | lysosome | 3.1.1.13 | LIPA or CEL | 377822
Hydrolysis of 1-Vaccenoyl-Cholesterol, Cholesterol-Ester (18:1, Delta 11) | H2O + 1-Vaccenoyl-Cholesterol, Cholesterol-Ester (18:1, Delta 11) -> cholesterol + cis-vaccenic acid + H+ | lysosome | 3.1.1.13 | LIPA or CEL | 377822
Hydrolysis of 1-Timnodnoyl-Cholesterol, Cholesterol-Ester (20:5, Delta 5, 8, 11, 14, 17) | H2O + 1-Timnodnoyl-Cholesterol, Cholesterol-Ester (20:5, Delta 5,8,11,14,17) -> cholesterol + EPA + H+ | lysosome | 3.1.1.13 | LIPA or CEL | 377822
Hydrolysis of Cholesteryl Arachidonate, Cholesterol-Ester (20:4, Delta 5, 8, 11, 14) | H2O + Cholesteryl Arachidonate, Cholesterol-Ester (20:4, Delta 5,8,11,14) -> arachidonate + cholesterol + H+ | lysosome | 3.1.1.13 | LIPA or CEL | 377822
Hydrolysis of Cholesteryl Docosahexanoate, Cholesterol-Ester (22:6, Delta 4, 7, 10, 13, 16, 19) | H2O + Cholesteryl Docosahexanoate, Cholesterol-Ester (22:6, Delta 4,7,10,13,16,19) -> cholesterol + DHA + H+ | lysosome | 3.1.1.13 | LIPA or CEL | 377822
Formation of Mevalonate-Lactone | (R)-mevalonate + H+ -> H2O + Mevalonate-Lactone | cytosol | - | - | 11522061 Closed in the default model.

Subsystem: Cholesterol metabolism